Pathway: Pyrimidine metabolism - Novosphingobium sp. BL-52-GroH
KEGG pathway novb00240
Organism: Novosphingobium sp. BL-52-GroH (Prokaryotes > Bacteria > Alphaproteobacteria > Novosphingobium)
Genes are placed on KEGG's reference pathway by orthology. The organism may not use every step.
Only part of this genome's gene assignments is listed here.
Class: Metabolism > Nucleotide metabolism

## Pyrimidine deoxyribonucleotide biosynthesis, UDP => dTTP (module M00938, complete in this genome)
Step 1: UDP => dUDP. Reaction R02018.
Step 2: dUDP <=> dUTP. ATP + dUDP <=> ADP + dUTP (R02331, EC 2.7.4.6). Catalysed by nucleoside-diphosphate kinase: ndk (ACFFDA_16000).
Step 3: dUTP => dUMP. dUTP + H2O <=> dUMP + Diphosphate (R02100, EC 3.6.1.23). Catalysed by dUTP diphosphatase: dut (ACFFDA_25990).
Step 4: dUMP => dTMP. Reaction R02101 or R06613.
Step 5: dTMP => dTDP. ATP + dTMP <=> ADP + dTDP (R02094, EC 2.7.4.9). Catalysed by dTMP kinase: tmk (ACFFDA_14020).
Step 6: dTDP <=> dTTP. ATP + dTDP <=> ADP + dTTP (R02093, EC 2.7.4.6). Catalysed by nucleoside-diphosphate kinase: ndk.

## Pyrimidine ribonucleotide biosynthesis, UMP => UDP/UTP,CDP/CTP (module M00052, partly present)
Step 1: UMP <=> UDP. ATP + UMP <=> ADP + UDP (R00158, EC 2.7.4.22). Catalysed by uridylate kinase: pyrH (ACFFDA_16975).
Step 2: UDP <=> UTP. ATP + UDP <=> ADP + UTP (R00156, EC 2.7.4.6). Catalysed by nucleoside-diphosphate kinase: ndk.
Step 3: UTP => CTP. Reaction R00571 or R00573.
Step 4: CTP <=> CDP. ATP + CDP <=> ADP + CTP (R00570, EC 2.7.4.6). Catalysed by nucleoside-diphosphate kinase: ndk.

## Further reactions
L-Glutamine => Carbamoyl phosphate. 2 ATP + L-Glutamine + HCO3- + H2O <=> 2 ADP + Orthophosphate + L-Glutamate + Carbamoyl phosphate (R00575, EC 6.3.5.5). Catalysed by carbamoyl-phosphate synthase large subunit: carB (ACFFDA_13530); carbamoyl-phosphate synthase small subunit: carA (ACFFDA_13520).
Carbamoyl phosphate => N-Carbamoyl-L-aspartate. Carbamoyl phosphate + L-Aspartate <=> Orthophosphate + N-Carbamoyl-L-aspartate (R01397, EC 2.1.3.2). Catalysed by aspartate carbamoyltransferase catalytic subunit: ACFFDA_28015.
Orotate + 5-Phospho-alpha-D-ribose 1-diphosphate <=> Orotidine 5'-phosphate. Orotidine 5'-phosphate + Diphosphate <=> Orotate + 5-Phospho-alpha-D-ribose 1-diphosphate (R01870, EC 2.4.2.10). Catalysed by orotate phosphoribosyltransferase: pyrE (ACFFDA_24300).
Orotidine 5'-phosphate => UMP. Orotidine 5'-phosphate <=> UMP + CO2 (R00965, EC 4.1.1.23). Catalysed by orotidine-5'-phosphate decarboxylase: pyrF (ACFFDA_17180).
Uracil => (Z)-3-Ureidoacrylate peracid. Uracil + Reduced FMN + Oxygen <=> (Z)-3-Ureidoacrylate peracid + FMN (R09936, EC 1.14.99.46). Catalysed by pyrimidine oxygenase: ACFFDA_03885.
Aminoacrylate => 3-Oxopropanoate. Aminoacrylate + H2O <=> 3-Oxopropanoate + Ammonia (R09983, EC 3.5.1.-). Catalysed by aminoacrylate hydrolase: rutD (ACFFDA_19860).
UMP => Uridine. UMP + H2O <=> Uridine + Orthophosphate (R00963, EC 3.1.3.5). Catalysed by 5'/3'-nucleotidase: surE (ACFFDA_27945).
dUMP => dUDP. ATP + dUMP <=> ADP + dUDP (R02098, EC 2.7.4.9). Catalysed by dTMP kinase: tmk.
dUMP => Deoxyuridine. dUMP + H2O <=> Deoxyuridine + Orthophosphate (R02102, EC 3.1.3.5). Catalysed by 5'/3'-nucleotidase: surE.
dTMP => Thymidine. dTMP + H2O <=> Thymidine + Orthophosphate (R01569, EC 3.1.3.5). Catalysed by 5'/3'-nucleotidase: surE.
dTTP => dTMP. dTTP + H2O <=> dTMP + Diphosphate (R11323, EC 3.6.1.9, 3.6.1.-). Catalysed by nucleoside triphosphate diphosphatase: mazG (ACFFDA_14050); nucleoside triphosphate pyrophosphatase: ACFFDA_22700.
UTP => UMP. UTP + H2O <=> UMP + Diphosphate (R00662, EC 3.6.1.9, 3.6.1.-). Catalysed by nucleoside triphosphate diphosphatase: mazG; nucleoside triphosphate pyrophosphatase: ACFFDA_22700.
CTP => CMP. CTP + H2O <=> CMP + Diphosphate (R00515, EC 3.6.1.9, 3.6.1.-). Catalysed by nucleoside triphosphate diphosphatase: mazG; nucleoside triphosphate pyrophosphatase: ACFFDA_22700.
CMP => Cytidine. CMP + H2O <=> Cytidine + Orthophosphate (R00511, EC 3.1.3.5). Catalysed by 5'/3'-nucleotidase: surE.
dCDP <=> dCTP. ATP + dCDP <=> ADP + dCTP (R02326, EC 2.7.4.6). Catalysed by nucleoside-diphosphate kinase: ndk.
dCMP => Deoxycytidine. dCMP + H2O <=> Deoxycytidine + Orthophosphate (R01664, EC 3.1.3.5). Catalysed by 5'/3'-nucleotidase: surE.
2'-Deoxy-5-hydroxymethylcytidine-5'-diphosphate => 2'-Deoxy-5-hydroxymethylcytidine-5'-triphosphate. 2'-Deoxy-5-hydroxymethylcytidine-5'-diphosphate + ATP <=> 2'-Deoxy-5-hydroxymethylcytidine-5'-triphosphate + ADP (R00139, EC 2.7.4.6). Catalysed by nucleoside-diphosphate kinase: ndk.
dCTP => dUTP. dCTP + H2O <=> dUTP + Ammonia (R02325, EC 3.5.4.13). Catalysed by dCTP deaminase: dcd (ACFFDA_21680).
3'-UMP => Uridine. 3'-UMP + H2O <=> Uridine + Orthophosphate (R01877, EC 3.1.3.6). Catalysed by 5'/3'-nucleotidase: surE.
3'-CMP => Cytidine. 3'-CMP + H2O <=> Cytidine + Orthophosphate (R02370, EC 3.1.3.6). Catalysed by 5'/3'-nucleotidase: surE.

## Modules complete in this genome
Pyrimidine deoxyribonucleotide biosynthesis, UDP => dTTP (M00938)
